A KEGG organism pathway
Organism: Aliiphycobium algicola (Prokaryotes > Bacteria > Alphaproteobacteria > Aliiphycobium)
Derived from the reference map by orthology, which does not show that the pathway is active here.
Only part of this genome's gene assignments is listed here.

## Reactions
* Pyruvate <=> (S)-2-Acetolactate. (S)-2-Acetolactate + CO2 <=> 2 Pyruvate (R00226, EC 2.2.1.6). Catalysed by acetolactate synthase I/III small subunit: ilvN (U5922_004570).
* 2-Oxobutanoate <=> (S)-2-Aceto-2-hydroxybutanoate. Pyruvate + 2-Oxobutanoate <=> (S)-2-Aceto-2-hydroxybutanoate + CO2 (R08648, EC 2.2.1.6). Catalysed by acetolactate synthase I/III small subunit: ilvN.
* 3-(Imidazol-4-yl)-2-oxopropyl phosphate <=> L-Histidinol phosphate. L-Histidinol phosphate + 2-Oxoglutarate <=> 3-(Imidazol-4-yl)-2-oxopropyl phosphate + L-Glutamate (R03243, EC 2.6.1.9). Catalysed by histidinol-phosphate aminotransferase: hisC (U5922_009230).
* L-Glutamate <=> L-Glutamyl-tRNA(Glu). tRNA(Glu) + L-Glutamate + ATP <=> L-Glutamyl-tRNA(Glu) + Diphosphate + AMP (R05578, EC 6.1.1.17). Catalysed by glutamyl-tRNA synthetase: gltX (U5922_003965).
* Glycine <=> Ammonia. Glycine + Tetrahydrofolate + NAD+ <=> 5,10-Methylenetetrahydrofolate + Ammonia + CO2 + NADH + H+ (R01221, EC 1.4.1.27). Catalysed by dihydrolipoyl dehydrogenase: lpdA (U5922_008120); glycine cleavage system T protein (aminomethyltransferase): gcvT (U5922_003980).
* GTP <=> 2,5-Diamino-6-(5-phospho-D-ribosylamino)pyrimidin-4(3H)-one. GTP + 4 H2O <=> Formate + 2,5-Diamino-6-(5-phospho-D-ribosylamino)pyrimidin-4(3H)-one + 2 Orthophosphate (R00425, EC 3.5.4.25). Catalysed by 3,4-dihydroxy 2-butanone 4-phosphate synthase / GTP cyclohydrolase II: ribB (U5922_003045).
* D-Ribulose 5-phosphate <=> L-3,4-Dihydroxybutan-2-one 4-phosphate. D-Ribulose 5-phosphate <=> L-3,4-Dihydroxybutan-2-one 4-phosphate + Formate (R07281, EC 4.1.99.12). Catalysed by 3,4-dihydroxy 2-butanone 4-phosphate synthase / GTP cyclohydrolase II: ribB.
* 2-Polyprenyl-6-hydroxyphenol <=> 2-Polyprenyl-6-methoxyphenol. 2-Polyprenyl-6-hydroxyphenol + S-Adenosyl-L-methionine <=> 2-Polyprenyl-6-methoxyphenol + S-Adenosyl-L-homocysteine (R08769, EC 2.1.1.222). Catalysed by 2-polyprenyl-6-hydroxyphenyl methylase / 3-demethylubiquinone-9 3-methyltransferase: ubiG (U5922_014340).
* 3-Demethylubiquinol <=> Ubiquinol. S-Adenosyl-L-methionine + 3-Demethylubiquinol <=> S-Adenosyl-L-homocysteine + Ubiquinol (R12657, EC 2.1.1.64). Catalysed by 2-polyprenyl-6-hydroxyphenyl methylase / 3-demethylubiquinone-9 3-methyltransferase: ubiG.
* 2-C-Methyl-D-erythritol 2,4-cyclodiphosphate <=> 1-Hydroxy-2-methyl-2-butenyl 4-diphosphate. 2-C-Methyl-D-erythritol 2,4-cyclodiphosphate + 2 Reduced ferredoxin <=> 1-Hydroxy-2-methyl-2-butenyl 4-diphosphate + H2O + 2 Oxidized ferredoxin (R08689, EC 1.17.7.1). Catalysed by (E)-4-hydroxy-3-methylbut-2-enyl-diphosphate synthase: ispG (U5922_004515).
* 2-C-Methyl-D-erythritol 2,4-cyclodiphosphate <=> 1-Hydroxy-2-methyl-2-butenyl 4-diphosphate. 1-Hydroxy-2-methyl-2-butenyl 4-diphosphate + H2O + Oxidized flavodoxin <=> 2-C-Methyl-D-erythritol 2,4-cyclodiphosphate + Reduced flavodoxin (R10859, EC 1.17.7.3). Catalysed by (E)-4-hydroxy-3-methylbut-2-enyl-diphosphate synthase: ispG.
* Glycine <=> 5-Aminolevulinate. Succinyl-CoA + Glycine <=> 5-Aminolevulinate + CoA + CO2 (R00830, EC 2.3.1.37). Catalysed by 5-aminolevulinate synthase: hemA (U5922_004505).
* (2S,4S)-4-Hydroxy-2,3,4,5-tetrahydrodipicolinate <=> 2,3,4,5-Tetrahydrodipicolinate. 2,3,4,5-Tetrahydrodipicolinate + NAD+ + H2O <=> (2S,4S)-4-Hydroxy-2,3,4,5-tetrahydrodipicolinate + NADH + H+ (R04198, EC 1.17.1.8). Catalysed by 4-hydroxy-tetrahydrodipicolinate reductase: dapB (U5922_015715).
* (2S,4S)-4-Hydroxy-2,3,4,5-tetrahydrodipicolinate <=> 2,3,4,5-Tetrahydrodipicolinate. 2,3,4,5-Tetrahydrodipicolinate + NADP+ + H2O <=> (2S,4S)-4-Hydroxy-2,3,4,5-tetrahydrodipicolinate + NADPH + H+ (R04199, EC 1.17.1.8). Catalysed by 4-hydroxy-tetrahydrodipicolinate reductase: dapB.
* 2-Dehydro-3-deoxy-D-arabino-heptonate 7-phosphate <=> 3-Dehydroquinate. 2-Dehydro-3-deoxy-D-arabino-heptonate 7-phosphate <=> 3-Dehydroquinate + Orthophosphate (R03083, EC 4.2.3.4). Catalysed by 3-dehydroquinate synthase: aroB (U5922_005820).
* L-Glutamine <=> Carbamoyl phosphate. 2 ATP + L-Glutamine + HCO3- + H2O <=> 2 ADP + Orthophosphate + L-Glutamate + Carbamoyl phosphate (R00575, EC 6.3.5.5). Catalysed by carbamoyl-phosphate synthase large subunit: carB (U5922_001275); carbamoyl-phosphate synthase small subunit: carA (U5922_009155).
* N-(L-Arginino)succinate <=> L-Arginine. N-(L-Arginino)succinate <=> Fumarate + L-Arginine (R01086, EC 4.3.2.1). Catalysed by argininosuccinate lyase: argH (U5922_002345).
* Chorismate <=> Anthranilate. Chorismate + Ammonia <=> Anthranilate + Pyruvate + H2O (R00985, EC 4.1.3.27). Catalysed by anthranilate synthase component I: trpE (U5922_006920).
* Chorismate <=> Anthranilate. Chorismate + L-Glutamine <=> Anthranilate + Pyruvate + L-Glutamate (R00986, EC 4.1.3.27). Catalysed by anthranilate synthase component I: trpE.
* Phenylpyruvate <=> L-Phenylalanine. L-Phenylalanine + 2-Oxoglutarate <=> Phenylpyruvate + L-Glutamate (R00694, EC 2.6.1.9). Catalysed by histidinol-phosphate aminotransferase: hisC.
* (2R,3S)-3-Isopropylmalate <=> (2S)-2-Isopropyl-3-oxosuccinate. (2R,3S)-3-Isopropylmalate + NAD+ <=> (2S)-2-Isopropyl-3-oxosuccinate + NADH + H+ (R04426, EC 1.1.1.85). Catalysed by 3-isopropylmalate dehydrogenase: leuB (U5922_011310).
* Acetyl-CoA <=> Malonyl-CoA. ATP + Acetyl-CoA + HCO3- <=> ADP + Orthophosphate + Malonyl-CoA (R00742, EC 6.4.1.2). Catalysed by acetyl-CoA carboxylase, biotin carboxylase subunit: accC (U5922_007105).
* Acetate <=> Acetyl-CoA. ATP + Acetate + CoA <=> AMP + Diphosphate + Acetyl-CoA (R00235, EC 6.2.1.1). Catalysed by acetyl-CoA synthetase: acs (U5922_007080).
* Pyruvate <=> Phosphoenolpyruvate. ATP + Pyruvate <=> ADP + Phosphoenolpyruvate (R00200, EC 2.7.1.40). Catalysed by pyruvate kinase: pyk (U5922_016575).
* Pyruvate <=> Acetyl-CoA. Pyruvate + CoA + NAD+ <=> Acetyl-CoA + CO2 + NADH + H+ (R00209, EC 1.2.1.104). Catalysed by dihydrolipoyl dehydrogenase: lpdA.
* L-Tyrosine <=> 3-(4-Hydroxyphenyl)pyruvate. L-Tyrosine + 2-Oxoglutarate <=> 3-(4-Hydroxyphenyl)pyruvate + L-Glutamate (R00734, EC 2.6.1.9). Catalysed by histidinol-phosphate aminotransferase: hisC.
* 2-Oxoglutarate <=> Succinyl-CoA. 2-Oxoglutarate + CoA + NAD+ <=> Succinyl-CoA + CO2 + NADH + H+ (R08549, EC 1.2.1.105). Catalysed by dihydrolipoyl dehydrogenase: lpdA.
* Ammonia <=> L-Glutamine. L-Glutamine + H2O <=> L-Glutamate + Ammonia (R00256, EC 6.3.5.5). Catalysed by carbamoyl-phosphate synthase large subunit: carB; carbamoyl-phosphate synthase small subunit: carA.
* ADP <=> ATP. ATP + NDP <=> ADP + Nucleoside triphosphate (R00331, EC 2.7.4.6). Catalysed by nucleoside-diphosphate kinase: ndk (U5922_005010).
* N-Acetyl-L-glutamate 5-semialdehyde <=> N-Acetyl-L-glutamate 5-phosphate. N-Acetyl-L-glutamate 5-semialdehyde + Orthophosphate + NADP+ <=> N-Acetyl-L-glutamate 5-phosphate + NADPH + H+ (R03443, EC 1.2.1.38). Catalysed by N-acetyl-gamma-glutamyl-phosphate reductase: argC (U5922_007660).
* D-Glyceraldehyde 3-phosphate <=> 3-Phospho-D-glyceroyl phosphate. D-Glyceraldehyde 3-phosphate + Orthophosphate + NAD+ <=> 3-Phospho-D-glyceroyl phosphate + NADH + H+ (R01061, EC 1.2.1.12). Catalysed by glyceraldehyde 3-phosphate dehydrogenase (phosphorylating): gap (U5922_008060).
* D-Ribose 5-phosphate <=> D-Ribulose 5-phosphate (R01056, EC 5.3.1.6). Catalysed by ribose 5-phosphate isomerase A: rpiA (U5922_012260).
* 2-Oxoadipate <=> Glutaryl-CoA. 2-Oxoadipate + CoA + NAD+ <=> Glutaryl-CoA + CO2 + NADH + H+ (R01933, EC 1.2.1.-). Catalysed by dihydrolipoyl dehydrogenase: lpdA.
* (S)-Malate <=> Fumarate. (S)-Malate <=> Fumarate + H2O (R01082, EC 4.2.1.2). Catalysed by fumarate hydratase, class II: fumC (U5922_008030).
* Succinate <=> Succinyl-CoA. ATP + Succinate + CoA <=> ADP + Orthophosphate + Succinyl-CoA (R00405, EC 6.2.1.5). Catalysed by succinyl-CoA synthetase alpha subunit: sucD (U5922_002420); succinyl-CoA synthetase beta subunit: sucC (U5922_002430).
* IMP <=> 1-(5'-Phosphoribosyl)-5-formamido-4-imidazolecarboxamide. IMP + H2O <=> 1-(5'-Phosphoribosyl)-5-formamido-4-imidazolecarboxamide (R01127, EC 3.5.4.10). Catalysed by phosphoribosylaminoimidazolecarboxamide formyltransferase / IMP cyclohydrolase: purH (U5922_015735).
* Xanthosine 5'-phosphate <=> Xanthine. Xanthosine 5'-phosphate + Diphosphate <=> Xanthine + 5-Phospho-alpha-D-ribose 1-diphosphate (R02142, EC 2.4.2.22, 2.4.2.8). Catalysed by hypoxanthine phosphoribosyltransferase: hpt (U5922_006635); xanthine phosphoribosyltransferase: gpt (U5922_006905).
* 5-Phosphoribosylamine <=> 5-Phospho-alpha-D-ribose 1-diphosphate. 5-Phosphoribosylamine + Diphosphate + L-Glutamate <=> L-Glutamine + 5-Phospho-alpha-D-ribose 1-diphosphate + H2O (R01072, EC 2.4.2.14). Catalysed by amidophosphoribosyltransferase: purF (U5922_005340).
* 2-(Formamido)-N1-(5'-phosphoribosyl)acetamidine <=> Aminoimidazole ribotide. ATP + 2-(Formamido)-N1-(5'-phosphoribosyl)acetamidine <=> ADP + Orthophosphate + Aminoimidazole ribotide (R04208, EC 6.3.3.1). Catalysed by phosphoribosylformylglycinamidine cyclo-ligase: purM (U5922_007715).
* 1-(5'-Phosphoribosyl)-5-amino-4-(N-succinocarboxamide)-imidazole <=> 1-(5'-Phosphoribosyl)-5-amino-4-imidazolecarboxamide. 1-(5'-Phosphoribosyl)-5-amino-4-(N-succinocarboxamide)-imidazole <=> Fumarate + 1-(5'-Phosphoribosyl)-5-amino-4-imidazolecarboxamide (R04559, EC 4.3.2.2). Catalysed by adenylosuccinate lyase: purB (U5922_008315).
* 1-(5'-Phosphoribosyl)-5-amino-4-imidazolecarboxamide <=> 1-(5'-Phosphoribosyl)-5-formamido-4-imidazolecarboxamide. 10-Formyltetrahydrofolate + 1-(5'-Phosphoribosyl)-5-amino-4-imidazolecarboxamide <=> Tetrahydrofolate + 1-(5'-Phosphoribosyl)-5-formamido-4-imidazolecarboxamide (R04560, EC 2.1.2.3). Catalysed by phosphoribosylaminoimidazolecarboxamide formyltransferase / IMP cyclohydrolase: purH.
* 2-Octaprenyl-3-methyl-5-hydroxy-6-methoxy-1,4-benzoquinone <=> Ubiquinone-8. 2-Octaprenyl-3-methyl-5-hydroxy-6-methoxy-1,4-benzoquinone + S-Adenosyl-L-methionine <=> Ubiquinone-8 + S-Adenosyl-L-homocysteine (R05614, EC 2.1.1.64). Catalysed by 2-polyprenyl-6-hydroxyphenyl methylase / 3-demethylubiquinone-9 3-methyltransferase: ubiG.
* Enzyme N6-(dihydrolipoyl)lysine + NAD+ <=> Enzyme N6-(lipoyl)lysine + NADH + H+ (R07618, EC 1.8.1.4). Catalysed by dihydrolipoyl dehydrogenase: lpdA.

This pathway is Biosynthesis of secondary metabolites - Aliiphycobium algicola.
KEGG pathway aalc01110
Class: Pathway map
